Path2Models BMID000000142616: Tetracycline biosynthesis
Organism: Saccharothrix espanaensis (strain ATCC 51144 / DSM 44229 / JCM 9112 / NBRC 15066 / NRRL 15764)
1 reaction and 4 genes.
The model assigns no subsystems; reactions are grouped by the KEGG pathway of their KEGG reaction, so a group may be only a fragment of its pathway. Arrows are two-way because the pipeline did not curate directions.

1. Acetyl-CoA:carbon-dioxide ligase (ADP-forming) (MNXR358_i), EC 6.4.1.2
   H(+) + malonyl-CoA(5-) + ADP + phosphate <=> acetyl-CoA(4-) + ATP + bicarbonate  (intracellular)
   Genes: BN6_48350 or BN6_54840 or BN6_74950 or BN6_76770